Phenylalanine, tyrosine and tryptophan biosynthesis - Alteromonas sp. Mac1
KEGG pathway ale00400
Organism: Alteromonas sp. Mac1 (Prokaryotes > Bacteria > other Gammaproteobacteria > Alteromonas)
The steps and any description are KEGG's general ones. This genome's genes are matched to them by orthology.
Class: Metabolism > Amino acid metabolism

Shikimate pathway, phosphoenolpyruvate + erythrose-4P => chorismate (module M00022, complete in this genome)
(1) Phosphoenolpyruvate + D-Erythrose 4-phosphate => 2-Dehydro-3-deoxy-D-arabino-heptonate 7-phosphate. Phosphoenolpyruvate + D-Erythrose 4-phosphate + H2O <=> 2-Dehydro-3-deoxy-D-arabino-heptonate 7-phosphate + Orthophosphate (R01826, EC 2.5.1.54). Catalysed by 3-deoxy-7-phosphoheptulonate synthase: AV939_08485, AV939_08925.
(2) 2-Dehydro-3-deoxy-D-arabino-heptonate 7-phosphate => 3-Dehydroquinate. 2-Dehydro-3-deoxy-D-arabino-heptonate 7-phosphate <=> 3-Dehydroquinate + Orthophosphate (R03083, EC 4.2.3.4). Catalysed by 3-dehydroquinate synthase: AV939_02090.
(3) 3-Dehydroquinate <=> 3-Dehydroshikimate. 3-Dehydroquinate <=> 3-Dehydroshikimate + H2O (R03084, EC 4.2.1.10). Catalysed by 3-dehydroquinate dehydratase II: AV939_19135.
(4) 3-Dehydroshikimate <=> Shikimate. Shikimate + NADP+ <=> 3-Dehydroshikimate + NADPH + H+ (R02413, EC 1.1.1.25). Catalysed by shikimate dehydrogenase: AV939_00145.
(5) Shikimate => Shikimate 3-phosphate. ATP + Shikimate <=> ADP + Shikimate 3-phosphate (R02412, EC 2.7.1.71). Catalysed by shikimate kinase: aroK (AV939_02095).
(6) Shikimate 3-phosphate <=> 5-O-(1-Carboxyvinyl)-3-phosphoshikimate. Phosphoenolpyruvate + Shikimate 3-phosphate <=> Orthophosphate + 5-O-(1-Carboxyvinyl)-3-phosphoshikimate (R03460, EC 2.5.1.19). Catalysed by 3-phosphoshikimate 1-carboxyvinyltransferase: AV939_05785.
(7) 5-O-(1-Carboxyvinyl)-3-phosphoshikimate => Chorismate. 5-O-(1-Carboxyvinyl)-3-phosphoshikimate <=> Chorismate + Orthophosphate (R01714, EC 4.2.3.5). Catalysed by chorismate synthase: AV939_09405.

Tryptophan biosynthesis, chorismate => tryptophan (module M00023, complete in this genome)
(1) Chorismate => Anthranilate. Chorismate + Ammonia <=> Anthranilate + Pyruvate + H2O (R00985, EC 4.1.3.27). Catalysed by anthranilate synthase component I: AV939_08310; anthranilate synthase component II: AV939_08315. Alternatively: Chorismate + L-Glutamine <=> Anthranilate + Pyruvate + L-Glutamate (R00986, EC 4.1.3.27). Catalysed by anthranilate synthase component I: AV939_08310; anthranilate synthase component II: AV939_08315.
(2) Anthranilate <=> N-(5-Phospho-D-ribosyl)anthranilate. N-(5-Phospho-D-ribosyl)anthranilate + Diphosphate <=> Anthranilate + 5-Phospho-alpha-D-ribose 1-diphosphate (R01073, EC 2.4.2.18). Catalysed by anthranilate phosphoribosyltransferase: AV939_08320.
(3) N-(5-Phospho-D-ribosyl)anthranilate <=> 1-(2-Carboxyphenylamino)-1-deoxy-D-ribulose 5-phosphate (R03509, EC 5.3.1.24). Catalysed by indole-3-glycerol phosphate synthase / phosphoribosylanthranilate isomerase: AV939_08325.
(4) 1-(2-Carboxyphenylamino)-1-deoxy-D-ribulose 5-phosphate <=> Indoleglycerol phosphate. 1-(2-Carboxyphenylamino)-1-deoxy-D-ribulose 5-phosphate <=> Indoleglycerol phosphate + CO2 + H2O (R03508, EC 4.1.1.48). Catalysed by indole-3-glycerol phosphate synthase / phosphoribosylanthranilate isomerase: AV939_08325.
(5) Indoleglycerol phosphate <=> L-Tryptophan. L-Serine + Indoleglycerol phosphate <=> L-Tryptophan + D-Glyceraldehyde 3-phosphate + H2O (R02722, EC 4.2.1.20). Catalysed by tryptophan synthase alpha chain: AV939_08335; tryptophan synthase beta chain: AV939_08330.

Phenylalanine biosynthesis, chorismate => phenylpyruvate => phenylalanine (module M00024, partly present)
(1) Chorismate <=> Prephenate (R01715, EC 5.4.99.5). Catalysed by chorismate mutase / prephenate dehydratase: pheA (AV939_08910); chorismate mutase / prephenate dehydrogenase: tyrA (AV939_08920).
(2) Prephenate => Phenylpyruvate. Prephenate <=> Phenylpyruvate + H2O + CO2 (R01373, EC 4.2.1.51). Catalysed by chorismate mutase / prephenate dehydratase: pheA.
(3) Phenylpyruvate <=> L-Phenylalanine. L-Phenylalanine + 2-Oxoglutarate <=> Phenylpyruvate + L-Glutamate (R00694, EC 2.6.1.1, 2.6.1.9). Catalysed by aspartate aminotransferase: AV939_06180; histidinol-phosphate aminotransferase: AV939_11445, AV939_12735, AV939_16720.

Tyrosine biosynthesis, chorismate => HPP => tyrosine (module M00025, partly present)
(1) Chorismate <=> Prephenate. Reaction R01715 (pheA, tyrA), as in step 1 of module M00024.
(2) Prephenate <=> 3-(4-Hydroxyphenyl)pyruvate. Prephenate + NAD+ <=> 3-(4-Hydroxyphenyl)pyruvate + CO2 + NADH + H+ (R01728, EC 1.3.1.12). Catalysed by chorismate mutase / prephenate dehydrogenase: tyrA.
(3) 3-(4-Hydroxyphenyl)pyruvate <=> L-Tyrosine. L-Tyrosine + 2-Oxoglutarate <=> 3-(4-Hydroxyphenyl)pyruvate + L-Glutamate (R00734, EC 2.6.1.1, 2.6.1.9). Catalysed by aspartate aminotransferase: AV939_06180; histidinol-phosphate aminotransferase: AV939_11445, AV939_12735, AV939_16720.

Further reactions
- L-Arogenate => L-Phenylalanine. L-Arogenate <=> L-Phenylalanine + H2O + CO2 (R00691, EC 4.2.1.51). Catalysed by chorismate mutase / prephenate dehydratase: pheA.
- Indoleglycerol phosphate <=> Indole. Indoleglycerol phosphate <=> Indole + D-Glyceraldehyde 3-phosphate (R02340, EC 4.2.1.20). Catalysed by tryptophan synthase alpha chain: AV939_08335; tryptophan synthase beta chain: AV939_08330.
- Indole => L-Tryptophan. L-Serine + Indole <=> L-Tryptophan + H2O (R00674, EC 4.2.1.20). Catalysed by tryptophan synthase alpha chain: AV939_08335; tryptophan synthase beta chain: AV939_08330.
- L-Phenylalanine => L-Tyrosine. Tetrahydrobiopterin + L-Phenylalanine + Oxygen <=> Dihydrobiopterin + L-Tyrosine + H2O (R01795, EC 1.14.16.1). Catalysed by phenylalanine-4-hydroxylase: phhA (AV939_09710).

Modules complete in this genome
- Shikimate pathway, phosphoenolpyruvate + erythrose-4P => chorismate (M00022)
- Tryptophan biosynthesis, chorismate => tryptophan (M00023)
